mcapsBath (ChristianLieven/memote-m-capsulatus): One carbon pool by folate
Organism: an organism or community that the file does not name
4 reactions and 4 genes.
The model file names no subsystems; reactions are grouped by the subsystem or pathway that their identifiers have in BiGG, VMH, KEGG or MetaCyc, so a group may be only a fragment of its pathway.

- N(1)-(5-phospho-D-ribosyl)glycinamide(1-) + H2O + (6R)-5,10-methenyltetrahydrofolate -> N(2)-formyl-N(1)-(5-phospho-D-ribosyl)glycinamide(2-) + 2 H(+) + (6S)-5,6,7,8-tetrahydrofolate in the cytosol. N2-Formyl-N1-(5-phospho-D-ribosyl)glycinamide formyltransferase, chloroplast (EC 2.1.2.2), encoded by MCA2009.
- S(8)-aminomethyldihydrolipoylprotein + (6S)-5,6,7,8-tetrahydrofolate -> dihydrolipoylprotein + (6R)-5,10-methylenetetrahydrofolate + Ammonium in the cytosol. Glycine cleavage complex (EC 2.1.2.10), encoded by MCA0350 or MCA1660. Closed in the default model.
- 2-methyl-L-serine + (6S)-5,6,7,8-tetrahydrofolate -> D-alanine zwitterion + H2O + (6R)-5,10-methylenetetrahydrofolate in the cytosol. D-alanine 2-hydroxymethyltransferase, encoded by MCA0350 or MCA1660.
- dihydrofolate(2-) + H(+) + NADH(2-) -> NAD(+) + (6S)-5,6,7,8-tetrahydrofolate in the cytosol. Dihydrofolate reductase (NAD+) (EC 1.5.1.3), encoded by MCA2729.